Sulfur metabolism - Acinetobacter sp. 2019-01-05
KEGG pathway aczq00920
Organism: Acinetobacter sp. 2019-01-05 (Prokaryotes > Bacteria > other Gammaproteobacteria > Acinetobacter)
Genes are placed on KEGG's reference pathway by orthology. The organism may not use every step.
Only part of this genome's gene assignments is listed here.
Class: Metabolism > Energy metabolism

Sulfur is an essential element for life and the metabolism of organic sulfur compounds plays an important role in the global sulfur cycle. Sulfur occurs in various oxidation states ranging from +6 in sulfate to -2 in sulfide (H2S). Sulfate reduction can occur in both an energy consuming assimilatory pathway and an energy producing dissimilatory pathway. The assimilatory pathway, which is found in a wide range of organisms, produces reduced sulfur compounds for the biosynthesis of S-containing amino acids and does not lead to direct excretion of sulfide. In the dissimilatory pathway, which is restricted to obligatory anaerobic bacterial and archaeal lineages, sulfate (or sulfur) is the terminal electron acceptor of the respiratory chain producing large quantities of inorganic sulfide. Both pathways start from the activation of sulfate by reaction with ATP to form adenylyl sulfate (APS). In the assimilatory pathway APS is converted to 3'-phosphoadenylyl sulfate (PAPS) and then reduced to sulfite, and sulfite is further reduced to sulfide by the assimilatory sulfite reductase. In the dissimilatory pathway APS is directly reduced to sulfite, and sulfite is further reduced to sulfide by the dissimilatory sulfite reductase. The capacity for oxidation of sulfur is quite widespread among bacteria and archaea, comprising phototrophs and chemolithoautotrophs. The SOX (sulfur-oxidation) system is a well-known sulfur oxidation pathway and is found in both photosynthetic and non-photosynthetic sulfur-oxidizing bacteria. Green sulfur bacteria and purple sulfur bacteria carry out anoxygenic photosynthesis with reduced sulfur compounds such as sulfide and elemental sulfur, as well as thiosulfate (in some species with the SOX system), as the electron donor for photoautotrophic growth. In some chemolithoautotrophic sulfur oxidizers (such as Thiobacillus denitrificans), it has been suggested that dissimilatory sulfur reduction enzymes operate in the reverse direction, forming a sulfur oxidation pathway from sulfite to APS and then to sulfate.

## Cysteine biosynthesis, serine => cysteine (module M00021, complete in this genome)
Step 1: L-Serine => O-Acetyl-L-serine. L-Serine + Acetyl-CoA <=> O-Acetyl-L-serine + CoA (R00586, EC 2.3.1.30). Catalysed by serine O-acetyltransferase: epsC (SC192_07645), cysE (SC192_07925).
Step 2: O-Acetyl-L-serine + Hydrogen sulfide => L-Cysteine. O-Acetyl-L-serine + Hydrogen sulfide <=> L-Cysteine + Acetate (R00897, EC 2.5.1.47). Catalysed by cysteine synthase: cysK (SC192_17495).

## Further reactions
  Sulfate <=> Adenylyl sulfate. ATP + Sulfate <=> Diphosphate + Adenylyl sulfate (R00529, EC 2.7.7.4). Catalysed by sulfate adenylyltransferase subunit 1: cysN (SC192_13455); sulfate adenylyltransferase subunit 2: cysD (SC192_13460).
  3-(Methylthio)propanoate => 3-(Methylthio)propanoyl-CoA. ATP + 3-(Methylthio)propanoate + CoA <=> AMP + Diphosphate + 3-(Methylthio)propanoyl-CoA (R10820, EC 6.2.1.44). Catalysed by 3-(methylthio)propionyl---CoA ligase: SC192_10195, SC192_15415.
  O-Succinyl-L-homoserine + Hydrogen sulfide => Succinate + L-Homocysteine. O-Succinyl-L-homoserine + Hydrogen sulfide <=> L-Homocysteine + Succinate (R01288, EC 2.5.1.-). Catalysed by O-succinylhomoserine sulfhydrylase: SC192_08930.
  Taurine => Sulfite. Taurine + 2-Oxoglutarate + Oxygen <=> Sulfite + Aminoacetaldehyde + Succinate + CO2 (R05320, EC 1.14.11.17). Catalysed by taurine dioxygenase: tauD (SC192_07840).
  Alkanesulfonate => Sulfite. Alkanesulfonate + Reduced FMN + Oxygen <=> Aldehyde + FMN + Sulfite + H2O (R07210, EC 1.14.14.5). Catalysed by alkanesulfonate monooxygenase: ssuD (SC192_18255).
  Dimethyl sulfone => Methanesulfonic acid. Dimethyl sulfone + 2 Reduced FMN + 2 Oxygen <=> Methanesulfonic acid + Formaldehyde + 2 FMN + 2 H2O (R10203, EC 1.14.14.35). Catalysed by dimethylsulfone monooxygenase: sfnG (SC192_00890).
  Methanesulfonic acid => Sulfite. Methanesulfonic acid + Reduced FMN + Oxygen <=> FMN + Sulfite + H2O + Formaldehyde (R10206, EC 1.14.14.34, 1.14.14.5). Catalysed by alkanesulfonate monooxygenase: ssuD.

## Other genes on the map
  cysT (SC192_04840): sulfate/thiosulfate transport system permease protein [K02046]
  tauA (SC192_07825): taurine transport system substrate-binding protein [K15551]
  SC192_01460: sulfate ABC transporter substrate-binding protein [K23163]

## Modules complete in this genome
  Cysteine biosynthesis, serine => cysteine (M00021)
